One subsystem of Listeria_monocytogenes_FSL_R2_561 (opencobra/cobratoolbox), a genome-scale metabolic model of Listeria monocytogenes: 30 reactions and 38 genes.

- Water + Salicin 6-phosphate -> 2-(Hydroxymethyl)phenol + D-Glucose 6-phosphate in the cytosol. 6-phospho-beta-glucosidase (EC 3.2.1.86), encoded by 393126.8.peg.761 or 393126.8.peg.275 or 393126.8.peg.943 or 393126.8.peg.19 or 393126.8.peg.549 or 393126.8.peg.265 or 393126.8.peg.2880 or 393126.8.peg.534 or 393126.8.peg.325 or 393126.8.peg.2870.
- D-Glucose 6-phosphate <-> beta-D-glucose 6-phosphate in the cytosol. alpha-D-Glucose 6-phosphate ketol-isomerase (EC 5.1.3.15, 5.3.1.9), encoded by 393126.8.peg.2451.
- beta-D-glucose 6-phosphate <-> D-Fructose 6-phosphate in the cytosol. beta-D-Glucose 6-phosphate ketol-isomerase (EC 5.3.1.9), encoded by 393126.8.peg.2451.
- ATP + D-Fructose 6-phosphate -> proton + ADP + D-Fructose 1,6-bisphosphate in the cytosol. phosphofructokinase (EC 2.7.1.11), encoded by 393126.8.peg.1651.
- D-Fructose 1,6-bisphosphate <-> Dihydroxyacetone phosphate + Glyceraldehyde 3-phosphate in the cytosol. fructose-bisphosphate aldolase (EC 4.1.2.13), encoded by 393126.8.peg.2222 or 393126.8.peg.2650.
- Dihydroxyacetone phosphate <-> Glyceraldehyde 3-phosphate in the cytosol. triose-phosphate isomerase (EC 5.3.1.1), encoded by 393126.8.peg.352 or 393126.8.peg.2543.
- hydrogenphosphate + Nicotinamide adenine dinucleotide + Glyceraldehyde 3-phosphate <-> proton + Nicotinamide adenine dinucleotide - reduced + 3-Phospho-D-glyceroyl phosphate in the cytosol. glyceraldehyde-3-phosphate dehydrogenase (EC 1.2.1.12, 1.2.1.59), encoded by 393126.8.peg.2545.
- ATP + 3-Phospho-D-glycerate <-> ADP + 3-Phospho-D-glyceroyl phosphate in the cytosol. phosphoglycerate kinase (EC 2.7.2.3), encoded by 393126.8.peg.2544.
- Water + D-Fructose 1,6-bisphosphate -> hydrogenphosphate + D-Fructose 6-phosphate in the cytosol. fructose-bisphosphatase (EC 3.1.3.11), encoded by 393126.8.peg.852.
- D-Glucose 6-phosphate <-> D-Fructose 6-phosphate in the cytosol. glucose-6-phosphate isomerase (EC 5.3.1.9), encoded by 393126.8.peg.2451.
- beta D-Glucose 1-phosphate <-> beta-D-glucose 6-phosphate in the cytosol. phosphoglucomutase, encoded by 393126.8.peg.2941.
- D-Glucose 1-phosphate <-> D-Glucose 6-phosphate in the cytosol. phosphoglucomutase (EC 5.4.2.2, 5.4.2.5, 5.4.2.8), no gene assigned.
- Water + Salicin 6-phosphate -> 2-(Hydroxymethyl)phenol + beta-D-glucose 6-phosphate in the cytosol. Salicin 6 phosphate glucohydrolase, encoded by 393126.8.peg.761 or 393126.8.peg.275 or 393126.8.peg.943 or 393126.8.peg.19 or 393126.8.peg.549 or 393126.8.peg.265 or 393126.8.peg.2880 or 393126.8.peg.534 or 393126.8.peg.325 or 393126.8.peg.2870.
- Water + Arbutin 6-phosphate -> D-Glucose 6-phosphate + Hydroquinone in the cytosol. Arbutin 6-phosphate glucohydrolase (EC 3.2.1.86), encoded by 393126.8.peg.761 or 393126.8.peg.275 or 393126.8.peg.943 or 393126.8.peg.19 or 393126.8.peg.549 or 393126.8.peg.265 or 393126.8.peg.2880 or 393126.8.peg.534 or 393126.8.peg.325 or 393126.8.peg.2870.
- Water + Arbutin 6-phosphate -> beta-D-glucose 6-phosphate + Hydroquinone in the cytosol. Arbutin 6-phosphate glucohydrolase, encoded by 393126.8.peg.761 or 393126.8.peg.275 or 393126.8.peg.943 or 393126.8.peg.19 or 393126.8.peg.549 or 393126.8.peg.265 or 393126.8.peg.2880 or 393126.8.peg.534 or 393126.8.peg.325 or 393126.8.peg.2870.
- Nicotinamide adenine dinucleotide + ethanol <-> proton + acetaldehyde + Nicotinamide adenine dinucleotide - reduced in the cytosol. alcohol dehydrogenase (ethanol) (EC 1.1.1.1, 1.1.1.71), encoded by 393126.8.peg.1715 or 393126.8.peg.795 or 393126.8.peg.1183.
- Water + 6-Phospho-beta-D-glucosyl-(1,4)-D-glucose -> D-Glucose 6-phosphate + D-glucose in the cytosol. 6-phospho-beta-glucosidase, encoded by 393126.8.peg.761 or 393126.8.peg.275 or 393126.8.peg.943 or 393126.8.peg.19 or 393126.8.peg.549 or 393126.8.peg.265 or 393126.8.peg.2880 or 393126.8.peg.534 or 393126.8.peg.325 or 393126.8.peg.2870.
- beta D-glucose <-> D-glucose in the cytosol. aldose 1-epimerase (glucose), reversible, encoded by 393126.8.peg.2563.
- ATP + D-glucose -> proton + D-Glucose 6-phosphate + ADP in the cytosol. hexokinase (D-glucose:ATP) (EC 2.7.1.1, 2.7.1.2), encoded by 393126.8.peg.1416.
- D-Glycerate 2-phosphate <-> Water + Phosphoenolpyruvate in the cytosol. enolase (EC 4.2.1.11), encoded by 393126.8.peg.2541.
- proton + Phosphoenolpyruvate + ADP -> ATP + pyruvate in the cytosol. pyruvate kinase (EC 2.7.1.40), encoded by 393126.8.peg.1650.
- Nicotinamide adenine dinucleotide + (S)-lactate <-> proton + Nicotinamide adenine dinucleotide - reduced + pyruvate in the cytosol. L-lactate dehydrogenase (EC 1.1.1.27), encoded by 393126.8.peg.1750 or 393126.8.peg.1614 or 393126.8.peg.212.
- proton + pyruvate + lipoamide -> carbon dioxide + S-Acetyldihydrolipoamide in the cytosol. pyruvate dehydrogenase (lipoamide) (EC 1.2.4.1), no gene assigned.
- Coenzyme A + S-Acetyldihydrolipoamide <-> dihydrolipoamide + Acetyl-CoA in the cytosol. pyruvate dehydrogenase (dihydrolipoamide) reversible (EC 2.3.1.12, 2.3.1.168), encoded by 393126.8.peg.1083.
- dihydrolipoamide + Nicotinamide adenine dinucleotide -> proton + Nicotinamide adenine dinucleotide - reduced + lipoamide in the cytosol. pyruvate dehydrogenase (dihydrolipoamide dehydrogenase), encoded by 393126.8.peg.1448 or 393126.8.peg.1084.
- hydrogenphosphate + ATP + pyruvate -> proton + AMP + Diphosphate + Phosphoenolpyruvate in the cytosol. Pyruvate,phosphate dikinase. (EC 2.7.9.1), encoded by 393126.8.peg.1953.
- ATP + D-Fructose 1-phosphate -> proton + ADP + D-Fructose 1,6-bisphosphate in the cytosol. fructose-1-phosphate kinase (EC 2.7.1.56), encoded by 393126.8.peg.2183 or 393126.8.peg.2419.
- ATP + beta D-glucose -> proton + beta-D-glucose 6-phosphate + ADP in the cytosol. ATPD-glucose 6-phosphotransferase, encoded by 393126.8.peg.1416.
- ATP + D-Tagatose 6-phosphate -> proton + ADP + D-Tagatose 1,6-biphosphate in the cytosol. Phosphofructokinase (EC 2.7.1.11, 2.7.1.144, 2.7.1.56), encoded by 393126.8.peg.1651 or (393126.8.peg.2183 and (393126.8.peg.2419 or 393126.8.peg.2183)).
- D-Glycerate 2-phosphate <-> 3-Phospho-D-glycerate in the cytosol. phosphoglycerate mutase (EC 5.4.2.1, 5.4.2.11, 5.4.2.12), encoded by 393126.8.peg.2294 or 393126.8.peg.2542.

Genes: 393126.8.peg.761, 393126.8.peg.275, 393126.8.peg.943, 393126.8.peg.19, 393126.8.peg.549, 393126.8.peg.265, 393126.8.peg.2880, 393126.8.peg.534, 393126.8.peg.325, 393126.8.peg.2870, 393126.8.peg.1715, 393126.8.peg.795, 393126.8.peg.1183, 393126.8.peg.2541, 393126.8.peg.2222, 393126.8.peg.2650, 393126.8.peg.852, 393126.8.peg.2183, 393126.8.peg.2419, 393126.8.peg.2451, 393126.8.peg.2563, 393126.8.peg.2545, 393126.8.peg.1416, 393126.8.peg.1750, 393126.8.peg.1614, 393126.8.peg.212, 393126.8.peg.1083, 393126.8.peg.1448, 393126.8.peg.1084, 393126.8.peg.1651, 393126.8.peg.2544, 393126.8.peg.2294, 393126.8.peg.2542, 393126.8.peg.2941, 393126.8.peg.1953, 393126.8.peg.1650, 393126.8.peg.352, 393126.8.peg.2543

Subsystem: Glycolysis/gluconeogenesis